Phenylalanine, tyrosine and tryptophan biosynthesis in Campylobacter jejuni subsp. jejuni NCTC 11168-BN148
Subsystem of Path2Models BMID000000142796, a genome-scale metabolic model of Campylobacter jejuni subsp. jejuni NCTC 11168-BN148. It holds 29 reactions and 18 genes.
The model assigns no subsystems; reactions are grouped by the KEGG pathway of their KEGG reaction, so a group may be only a fragment of its pathway. Arrows are two-way because the pipeline did not curate directions.

1. L-serine hydro-lyase [adding 1-C-(indol-3-yl)glycerol 3-phosphate; L-tryptophan and glyceraldehyde-3-phosphate-forming] (MNXR5139_i), EC 4.2.1.20
   H2O + D-glyceraldehyde 3-phosphate + L-tryptophan zwitterion ⇌ L-serine + (1S,2R)-1-C-(indol-3-yl)glycerol 3-phosphate(2-)  (intracellular)
   Genes: BN148_0348 or BN148_0349
   KEGG R02722

2. (1S,2R)-1-C-(indol-3-yl)glycerol 3-phosphate D-glyceraldehyde-3-phosphate-lyase (MNXR5141_i), EC 4.1.2.8, 4.2.1.20
   indole + D-glyceraldehyde 3-phosphate ⇌ (1S,2R)-1-C-(indol-3-yl)glycerol 3-phosphate(2-)  (intracellular)
   Genes: BN148_0349
   KEGG R02340

3. 1-(2-Carboxyphenylamino)-1-deoxy-D-ribulose-5-phosphate carboxy-lyase(cyclizing) (MNXR3091_i), EC 4.1.1.48
   H(+) + 1-(2-carboxylatophenylamino)-1-deoxy-D-ribulose 5-phosphate(3-) ⇌ CO(2) + H2O + (1S,2R)-1-C-(indol-3-yl)glycerol 3-phosphate(2-)  (intracellular)
   Genes: BN148_0498
   KEGG R03508

4. prephenate hydro-lyase (decarboxylating; phenylpyruvate-forming) (MNXR4404_i), EC 1.3.1.12, 4.2.1.51, 4.2.1.91
   H(+) + prephenate ⇌ CO(2) + H2O + keto-phenylpyruvate  (intracellular)
   Genes: BN148_0316
   KEGG R01373

5. L-arogenate hydro-lyase (decarboxylating; L-phenylalanine-forming) (MNXR8552_i), EC 4.2.1.51, 4.2.1.91
   H(+) + L-arogenate(1-) ⇌ CO(2) + H2O + L-phenylalanine  (intracellular)
   Genes: BN148_0316
   KEGG R00691

6. Prephenate:NAD+ oxidoreductase(decarboxylating) (MNXR4402_i), EC 1.3.1.12, 1.3.1.43, 1.3.1.52
   prephenate + NAD(+) ⇌ NADH(2-) + CO(2) + 3-(4-hydroxyphenyl)pyruvate  (intracellular)
   Genes: BN148_0130
   KEGG R01728

7. L-tyrosine:2-oxoglutarate aminotransferase (MNXR32524_i), EC 2.6.1.1, 2.6.1.5, 2.6.1.57, 2.6.1.9
   2-oxoglutarate + L-tyrosine zwitterion ⇌ 3-(4-hydroxyphenyl)pyruvate + L-glutamate  (intracellular)
   Genes: BN148_0762c or BN148_0317 or BN148_1437c
   KEGG R00734

8. Prephenate:NADP+ oxidoreductase(decarboxylating) (MNXR4403_i), EC 1.3.1.13, 1.3.1.43
   CO(2) + 3-(4-hydroxyphenyl)pyruvate + NADPH ⇌ NADP(+) + prephenate  (intracellular)
   Genes: BN148_0130
   KEGG R01730

9. Shikimate:NADP+ 3-oxidoreductase (MNXR55917_i), EC 1.1.1.25, 1.1.1.282
   H(+) + NADPH + 3-Dehydroshikimate ⇌ NADP(+) + shikimate  (intracellular)
   Genes: BN148_0405
   KEGG R02413

10. ATP:shikimate 3-phosphotransferase (MNXR4842_i), EC 2.7.1.71
   H(+) + 3-phosphoshikimate + ADP ⇌ ATP + shikimate  (intracellular)
   Genes: BN148_0387
   KEGG R02412

11. Shikimate:pyrroloquinoline-quinone 3-oxidoreductase (MNXR59365_i), EC 1.1.5.8, 1.1.99.25
   3-Dehydroshikimate + pyrroloquinoline quinol(3-) ⇌ pyrroloquinoline quinone + shikimate  (intracellular)
   Genes: BN148_0405
   KEGG R02415

12. shikimate:NAD+ 3-oxidoreductase (MNXR56274_i), EC 1.1.1.-, 1.1.1.25, 1.1.1.282
   H(+) + NADH(2-) + 3-Dehydroshikimate ⇌ shikimate + NAD(+)  (intracellular)
   Genes: BN148_0405
   KEGG R06847

13. L-phenylalanine:NAD+ oxidoreductase (deaminating) (MNXR7121_i), EC 1.4.1.20, 1.4.1.9
   H2O + NAD(+) + L-phenylalanine ⇌ H(+) + NADH(2-) + NH4(+) + keto-phenylpyruvate  (intracellular)
   Genes: BN148_0317 or BN148_0762c or BN148_1437c
   KEGG R00688

14. chorismate pyruvate-lyase (amino-accepting; anthranilate-forming) (MNXR729_i), EC 4.1.3.27
   H(+) + anthranilate + H2O + pyruvate ⇌ NH4(+) + chorismate(2-)  (intracellular)
   Genes: BN148_0345 or BN148_0346
   KEGG R00985

15. 5-O-(1-Carboxyvinyl)-3-phosphoshikimate phosphate-lyase (chorismate-forming) (MNXR1160_i), EC 4.2.3.5
   chorismate(2-) + phosphate ⇌ 5-O-(1-carboxylatovinyl)-3-phosphonatoshikimate  (intracellular)
   Genes: BN148_1634c
   KEGG R01714

16. Phosphoenolpyruvate:3-phosphoshikimate 5-O-(1-carboxyvinyl)-transferase (MNXR4464_i), EC 2.5.1.19
   3-phosphoshikimate + phosphoenolpyruvate ⇌ 5-O-(1-carboxylatovinyl)-3-phosphonatoshikimate + phosphate  (intracellular)
   Genes: BN148_0895c
   KEGG R03460

17. Chorismate pyruvate-lyase (amino-accepting) (MNXR32743_i), EC 4.1.3.27
   H(+) + anthranilate + pyruvate + L-glutamate ⇌ chorismate(2-) + L-glutamine zwitterion  (intracellular)
   Genes: BN148_0345 or BN148_0346
   KEGG R00986

18. Chorismate pyruvatemutase (MNXR1159_i), EC 5.4.99.5
   chorismate(2-) ⇌ prephenate  (intracellular)
   Genes: BN148_0316
   KEGG R01715

19. L-Phenylalanine:oxygen oxidoreductase (deaminating) (MNXR10200_i), EC 1.4.3.2
   H2O + dioxygen + L-phenylalanine ⇌ NH4(+) + keto-phenylpyruvate + hydrogen peroxide  (intracellular)
   Genes: BN148_0317 or BN148_0762c or BN148_1437c
   KEGG R00689

20. L-Tyrosine:oxygen oxidoreductase (deaminating) (MNXR14134_i), EC 1.4.3.2
   H(+) + H2O + dioxygen + L-tyrosine zwitterion ⇌ H(+) + NH4(+) + 3-(4-hydroxyphenyl)pyruvate + hydrogen peroxide  (intracellular)
   Genes: BN148_0317 or BN148_0762c or BN148_1437c
   KEGG R00729

21. L-tyrosine:pyruvate aminotransferase (MNXR18726_i), EC 2.6.1.58
   pyruvate + L-tyrosine zwitterion ⇌ 3-(4-hydroxyphenyl)pyruvate + L-alanine zwitterion  (intracellular)
   Genes: BN148_0317 or BN148_0762c or BN148_1437c
   KEGG R09254

22. L-phenylalanine:pyruvate aminotransferase (MNXR8072_i), EC 2.6.1.58
   pyruvate + L-phenylalanine ⇌ keto-phenylpyruvate + L-alanine zwitterion  (intracellular)
   Genes: BN148_0317 or BN148_0762c or BN148_1437c
   KEGG R00692

23. L-Phenylalanine:2-oxoglutarate aminotransferase (MNXR32168_i), EC 2.6.1.1, 2.6.1.24, 2.6.1.42, 2.6.1.5, 2.6.1.57, 2.6.1.58, 2.6.1.60, 2.6.1.7, 2.6.1.9
   2-oxoglutarate + L-phenylalanine ⇌ keto-phenylpyruvate + L-glutamate  (intracellular)
   Genes: BN148_0317 or BN148_1437c or BN148_0762c
   KEGG R00694

24. L-serine hydro-lyase (adding indole; L-tryptophan-forming) (MNXR5140_i), EC 4.2.1.122, 4.2.1.20
   H2O + L-tryptophan zwitterion ⇌ indole + L-serine  (intracellular)
   Genes: BN148_0348 or BN148_0349
   KEGG R00674

25. Phosphoenolpyruvate:D-erythrose-4-phosphate C-(1-carboxyvinyl)transferase (phosphate hydrolysing, 2-carboxy-2-oxoethyl-forming) (MNXR1486_i), EC 2.5.1.54, 4.1.2.15
   H2O + D-erythrose 4-phosphate(2-) + phosphoenolpyruvate ⇌ 7-phospho-2-dehydro-3-deoxy-D-arabino-heptonate + phosphate  (intracellular)
   Genes: BN148_0716
   KEGG R01826

26. 2-Dehydro-3-deoxy-D-arabino-heptonate 7-phosphate phosphate-lyase (cyclyzing) (MNXR1594_i), EC 4.2.3.4, 4.6.1.3
   (-)-3-dehydroquinate + phosphate ⇌ 7-phospho-2-dehydro-3-deoxy-D-arabino-heptonate  (intracellular)
   Genes: BN148_1008c
   KEGG R03083

27. N-(5-Phospho-D-ribosyl)anthranilate:pyrophosphate phosphoribosyl-transferase (MNXR55047_i), EC 2.4.2.18
   anthranilate + 5-phosphoribosyl diphosphate ⇌ diphosphate(3-) + N-(5-phosphonato-beta-D-ribosyl)anthranilate  (intracellular)
   Genes: BN148_0346
   KEGG R01073

28. N-(5-Phospho-beta-D-ribosyl)anthranilate ketol-isomerase (MNXR4422_i), EC 5.3.1.24
   N-(5-phosphonato-beta-D-ribosyl)anthranilate ⇌ 1-(2-carboxylatophenylamino)-1-deoxy-D-ribulose 5-phosphate(3-)  (intracellular)
   Genes: BN148_0347
   KEGG R03509

29. 3-Dehydroquinate hydro-lyase (MNXR55233_i), EC 4.2.1.10
   H2O + 3-Dehydroshikimate ⇌ (-)-3-dehydroquinate  (intracellular)
   Genes: BN148_0066c
   KEGG R03084